Terpenoid backbone biosynthesis in Pasteurella multocida
Subsystem of 747.973 (emmamglass/PATHGENN), a genome-scale metabolic model of Pasteurella multocida. It holds 10 reactions and 9 genes.
The model file names no subsystems; reactions are grouped by the subsystem or pathway that their identifiers have in BiGG, VMH, KEGG or MetaCyc, so a group may be only a fragment of its pathway.
Identifiers like sth:STH1670 are KEGG genes, often of other species, which seem to stand in for this genome's matching genes.

1. Cdp-Me Kinase, EC 2.7.1.148
   4--cytidine5-diphospho-2-C-methyl-D-erythritol + ATP <=> 2-phospho-4--cytidine5-diphospho-2-C-methyl-D-erythritol + ADP + H+  (cytosol)
   Genes: pdag:4362423_00616

2. 1-Deoxy-D-xylulose-5-phosphate isomeroreductase, EC 1.1.1.267
   2-C-methyl-D-erythritol4-phosphate + NADP <=> NADPH + H+ + 1-deoxy-D-xylulose5-phosphate  (cytosol)
   Genes: pdag:4362423_01400

3. 2-C-methyl-D-erythritol 2,4-cyclodiphosphate synthase, EC 4.6.1.12
   2-C-methyl-D-erythritol2-4-cyclodiphosphate + CMP => 2-phospho-4--cytidine5-diphospho-2-C-methyl-D-erythritol  (cytosol)
   Genes: pdag:4362423_01684

4. (E)-4-hydroxy-3-methylbut-2-en-1-yl-diphosphate:oxidized ferredoxin, EC 1.17.7.1
   2 H+ + 2-C-methyl-D-erythritol2-4-cyclodiphosphate + 2 Reducedferredoxin <=> H2O + 1-Hydroxy-2-methyl-2-butenyl 4-diphosphate + 2 Oxidizedferredoxin  (cytosol)
   Genes: pdag:4362423_01378

5. (E)-4-hydroxy-3-methylbut-2-en-1-yl diphosphate reductase, EC 1.17.1.2
   1-Hydroxy-2-methyl-2-butenyl 4-diphosphate + NADH + H+ => DMAPP + H2O + NAD  (cytosol)
   Genes: sth:STH1670 or pdag:4362423_01443

6. (2E,6E)-farnesyl diphosphate synthetase, EC 2.5.1.1
   Isopentenyldiphosphate + DMAPP => PPi + H+ + Geranyldiphosphate  (cytosol)
   Genes: pdag:4362423_00837

7. (2E,6E)-farnesyl diphosphate synthase, EC 2.5.1.10
   Geranyldiphosphate + Isopentenyldiphosphate => Farnesyldiphosphate + PPi + H+  (cytosol)
   Genes: pdag:4362423_00837

8. (2E,6E)-Farnesyl-Diphosphate:Isopentenyl-Diphosphate Farnesyltranstransferase (Adding 5 Isopentenyl Units), EC 2.5.1.90
   5 Isopentenyldiphosphate + Farnesyldiphosphate => 5 PPi + 5 H+ + Farnesylfarnesylgeraniol  (cytosol)
   Genes: pdag:4362423_00214

9. (E)-4-hydroxy-3-methylbut-2-en-1-yl diphosphate reductase, EC 1.17.1.2
   NADPH + H+ + 1-Hydroxy-2-methyl-2-butenyl 4-diphosphate => Isopentenyldiphosphate + H2O + NADP  (cytosol)
   Genes: sth:STH1670 or pdag:4362423_01443

10. Di-Trans,Poly-Cis-Decaprenyl-Diphosphate:Isopentenyl-Diphosphate, EC 2.5.1.31
   trans,trans,cis-Geranylgeranyl diphosphate + 7 Isopentenyldiphosphate => Bactoprenyl diphosphate + 7 PPi + 7 H+  (cytosol)
   Genes: pdag:4362423_01399